EMBL GEMs Mobiluncus curtisii ATCC 43063: Purine metabolism
Organism: Mobiluncus curtisii ATCC 43063
3 reactions and 1 gene.
The model file names no subsystems; reactions are grouped by the subsystem or pathway that their identifiers have in BiGG, VMH, KEGG or MetaCyc, so a group may be only a fragment of its pathway.

1. Deoxyadenosine kinase, EC 2.7.1.76
   ATP + Deoxyadenosine => ADP + DAMP + H+  (cytosol)

2. Gnnuc, EC 3.2.2.8
   Guanosine + H2O => Guanine + D-Ribose  (cytosol)

3. Nucleoside diphosphate kinase  ATPIDP, EC 2.7.4.6
   ATP + IDP => ADP + ITP  (cytosol)
   Genes: ndk